One subsystem of AGORA2 Myroides odoratimimus CCUG 3837, a genome-scale metabolic model of Myroides odoratimimus CCUG 3837, version 2.01: 14 reactions and 15 genes.
Reactions are grouped by the subsystem they have in other AGORA2 strains.

1. Acetyl Coenzyme A C-Acetyltransferase, EC 2.3.1.9
   2 Acetyl-CoA ⇌ Acetoacetyl-CoA + CoA  (cytoplasm)
   Genes: HMPREF9711_RS01360 or HMPREF9711_RS07600 or HMPREF9711_RS01360

2. anthranilate synthase, EC 4.1.3.27
   chorismate + L-glutamine → anthranilate + L-glutamate + H+ + Pyruvate  (cytoplasm)
   Genes: HMPREF9711_RS09485 and HMPREF9711_RS09490

3. anthranilate phosphoribosyltransferase, EC 2.4.2.18
   anthranilate + 5-Phospho-alpha-D-ribose 1-diphosphate → Diphosphate + N-(5-Phospho-D-ribosyl)anthranilate  (cytoplasm)
   Genes: HMPREF9711_RS09480

4. phosphoribosylanthranilate isomerase, EC 5.3.1.24
   N-(5-Phospho-D-ribosyl)anthranilate ⇌ 1-(2-Carboxyphenylamino)-1-deoxy-D-ribulose 5-phosphate  (cytoplasm)
   Genes: HMPREF9711_RS09470

5. indole-3-glycerol-phosphate synthase, EC 4.1.1.48
   1-(2-Carboxyphenylamino)-1-deoxy-D-ribulose 5-phosphate + H+ → C-(3-Indolyl)-glycerol 3-phosphate + CO2 + H2O  (cytoplasm)
   Genes: HMPREF9711_RS09475

6. tryptophan synthase (indoleglycerol phosphate), EC 4.2.1.20
   C-(3-Indolyl)-glycerol 3-phosphate + L-serine → Glyceraldehyde 3-phosphate + H2O + L-tryptophan  (cytoplasm)
   Genes: (HMPREF9711_RS07520 or HMPREF9711_RS09465) and HMPREF9711_RS09460

7. (1S,2R)-1-C-(indol-3-yl)glycerol 3-phosphate, EC 4.2.1.20
   C-(3-Indolyl)-glycerol 3-phosphate ⇌ Glyceraldehyde 3-phosphate + Indole  (cytoplasm)
   Genes: (HMPREF9711_RS07520 or HMPREF9711_RS09465) and HMPREF9711_RS09460

8. tryptophan synthase (indole), EC 4.2.1.122, 4.2.1.20
   Indole + L-serine → H2O + L-tryptophan  (cytoplasm)
   Genes: HMPREF9711_RS09460 and (HMPREF9711_RS07520 or HMPREF9711_RS09465)

9. L-Tryptophan:Oxygen 2, 3-Oxidoreductase (Decyclizing), EC 1.13.11.11, 1.13.11.52
   O2 + L-tryptophan → N-formyl-L-kynurenine  (cytoplasm)
   Genes: HMPREF9711_RS09295

10. anthranilate synthase 2, EC 4.1.3.27
   chorismate + Ammonium → anthranilate + H2O + H+ + Pyruvate  (cytoplasm)
   Genes: HMPREF9711_RS09490 and HMPREF9711_RS09485

11. Kynurenine 3-Monooxygenase, EC 1.14.13.9
   L-kynurenine + H+ + NADPH + O2 → H2O + 3-hydroxy-L-kynurenine + NADP+  (cytoplasm)
   Genes: HMPREF9711_RS11760

12. 3-Hydroxy-L-Kynurenine Hydrolase, EC 3.7.1.3
   H2O + 3-hydroxy-L-kynurenine → 3-hydroxyanthranilate + L-alanine  (cytoplasm)
   Genes: HMPREF9711_RS11750 or HMPREF9711_RS02350

13. 3-Hydroxyanthranilate 3, 4-Dioxygenase, EC 1.13.11.6
   3-hydroxyanthranilate + O2 → cis,cis-2-amino-3-(3-oxoprop-1-enyl)but-2-enedioate + H+  (cytoplasm)
   Genes: HMPREF9711_RS07985

14. Quinolinate Synthase (Eukaryotic)
   cis,cis-2-amino-3-(3-oxoprop-1-enyl)but-2-enedioate → H2O + H+ + quinolinate(2-)  (cytoplasm)
   Genes: HMPREF9711_RS07985

Subsystem: Tryptophan metabolism